SRR9221913.asm1 (Gibbons-Lab/2021_microbiome_course_data): Alternate Carbon and Nitrogen source, D Amino acids Metabolism
Organism: an organism or community that the file does not name
3 reactions and 1 gene.
The model file names no subsystems; reactions are grouped by the subsystem or pathway that their identifiers have in BiGG, VMH, KEGG or MetaCyc, so a group may be only a fragment of its pathway.

- D-Arginine + Flavin adenine dinucleotide oxidized + H2O -> 2-Oxoarginine + Flavin adenine dinucleotide reduced + Ammonium in the cytosol. D Amino acid dehydrogenase  arg D, no gene assigned.
- L-Cysteine <-> D-Cysteine in the cytosol. Cysteine racemase, encoded by k141_52_156.
- L-Methionine <-> D-Methionine in the cytosol. Methionine racemase, encoded by k141_52_156.